Flagellar assembly - Chlamydia muridarum Nigg3
KEGG pathway cmx02040
Organism: Chlamydia muridarum Nigg3 (Prokaryotes > Bacteria > Chlamydiota > Chlamydia)
Projected from a reference pathway through KEGG orthologs, so not all of it need apply to this organism.
Class: Cellular Processes > Cell motility

[Genes]
- DNC_00485: type III secretion system protein [K02409]
- DNC_00480: flagellar biosynthesis protein [K02411]
- DNC_00475: type III secretion protein ATPase [K02412; EC 7.4.2.8]
- DNC_00220: type III secretion system protein [K02417]
- DNC_01665: type III secretion system protein [K02400]
- DNC_04600: RNA polymerase sigma factor [K03086]
- DNC_04570: RNA polymerase sigma54 factor [K03092]
- DNC_01670: RNA polymerase sigma factor sigma-28 [K02405]
